Gut microbiome atlas model msp_0904: Riboflavin metabolism
Organism: Ruminococcaceae bacterium UBA5891 (metagenomic species pangenome msp_0904)
5 reactions.
The model file names no subsystems; reactions are grouped by the subsystem or pathway that their identifiers have in BiGG, VMH, KEGG or MetaCyc, so a group may be only a fragment of its pathway.

1. pyrimidine phosphatase, EC 3.1.3.-
   H2O + 5-Amino-6--5-phosphoribitylaminouracil => Phosphate + H+ + 4--1-D-Ribitylamino-5-aminouracil  (cytosol)

2. 6,7-Dimethyl-8-(1-D-ribityl)lumazine:6,7-dimethyl-8-(1-D-ribityl), EC 2.5.1.9
   4--1-D-Ribitylamino-5-aminouracil + 3-4-dihydroxy-2-butanone4-phosphate <=> 2 H2O + Phosphate + H+ + 6-7-Dimethyl-8--1-D-ribityllumazine  (cytosol)

3. ATP:FMN adenylyltransferase, EC 2.7.7.2
   ATP + FMN => PPi + FAD  (cytosol)

4. Riboflavin-5-phosphate phosphohydrolase (acid optimum), EC 3.1.3.2
   H2O + FMN => Phosphate + H+ + Riboflavin  (cytosol)

5. ATP:riboflavin 5'-phosphotransferase, EC 2.7.1.26
   ATP + Riboflavin => ADP + FMN  (cytosol)